425941.89 (emmamglass/ProbioticsAndWomensHealth): Reactions with no subsystem
Organism: Hoylesella nanceiensis
98 reactions and 74 genes.
The model names genes by KEGG entries, such as kst:KSMBR1_2007. These are probably homologs, not this organism's own genes.

- H2O + Adenosine 3-5-bisphosphate -> Phosphate + AMP in the cytosol. 3'(2'),5'-BISPHOSPHATE-NUCLEOTIDASE-RXN (EC 3.1.3.7), encoded by kst:KSMBR1_2007 or pro:HMPREF0669_01263 or dat:HRM2_10850.
- dTDPglucose <-> dTDP-galactose in the cytosol. dTDPglucose 4-epimerase (EC 5.1.3.2), encoded by pet:PEIBARAKI_6734 or pro:HMPREF0669_00309.
- ATP + D-Fructose <-> D-fructose-6-phosphate + ADP + H+ in the cytosol. Fructokinase (EC 2.7.1.1, 2.7.1.4), encoded by pmz:HMPREF0659_A5106 or pdn:HMPREF9137_0674.
- Adenylylselenate + ATP <-> 3'-Phosphoadenylylselenate + ADP + H+ in the cytosol. ATP:adenylylsulfate 3'-phosphotransferase (EC 2.7.1.25), encoded by apb:SAR116_1532 or bbt:BBta_6984 or aar:Acear_2132 or aol:S58_11700 or rpa:RPA0753 or gur:Gura_3828.
- H2O + NAD + UDP-glucose -> UDPglucuronate + NADH + 4 H+ in the cytosol. Udp Glucose Nad 6 Oxidoreductase, encoded by pro:HMPREF0669_00520.
- N-Acetyl-beta-D-galactosaminyl-(1->4)-beta-D- glucuronosylproteoglycan + UDPglucuronate <-> beta-D-Glucuronosyl-(1->3)-N-acetyl-beta-D-galactosaminyl-(1->4)- beta-D-glucuronosylproteoglycan + UDP in the cytosol. Alpha-D-Glucuronate:N-Acetyl-Beta-D-Galactosaminyl-(1->4)-Beta-D-Glucuronosyl-Proteoglycan 3-Beta-Glucuronosyltransferase (EC 2.4.1.226), encoded by this:HZT40_01845 or this:HZT40_01820.
- 2 Reducedferredoxin + 2 H+ <-> 2 Oxidizedferredoxin + H2 in the cytosol. (FeFe)-hydrogenase (EC 1.12.7.2, 1.12.99.-), encoded by atm:ANT_22050 or vai:BU251_04515.
- Succinyl-CoA + CO2 + H+ + Reducedferredoxin <-> CoA + 2-Oxoglutarate + Oxidizedferredoxin in the cytosol. 2-oxoglutarate synthase (EC 1.2.7.3), encoded by pro:HMPREF0669_00568 or pro:HMPREF0669_00569 or pro:HMPREF0669_00571 or pro:HMPREF0669_00570.
- CoA + CO2 + H+ + Reducedferredoxin + Methylcorrinoid <-> H2O + Acetyl-CoA + Oxidizedferredoxin + Corrinoid in the cytosol. rxn39948_c, no gene assigned.
- 1,2-Dihydroxy-1,2-dihydrophenylacetyl-CoA + 2 H2O + CoA <-> (3S)-3-Hydroxyadipyl-CoA + Acetyl-CoA + H+ + H2 in the cytosol. 1,2-Dihydroxy-1,2-dihydrophenylacetyl-CoA Hydratase/Isomerase/Ketothiolase complex, no gene assigned.
- H2O + 7 ATP + 14 NADPH + 8 Acetyl-CoA + 6 H+ -> 14 NADP + 7 ADP + 7 Phosphate + 8 CoA + Palmitate in the cytosol. FA_Synth, no gene assigned.
- 1,2-dihexadecanoyl-sn-glycerol 3-phosphate + H2O <-> 2-hexadecanoyl-sn-glycerol 3-phosphate + H+ + Palmitate in the cytosol. Phospholipase A1 (phosphatidate, n-C16:0) (periplasm) (EC 3.1.1.32), no gene assigned.
- H2O + 2-hexadecanoyl-sn-glycerol 3-phosphate <-> 2 H+ + Glycerol-3-phosphate + Palmitate in the cytosol. Lysophospholipase L2 (2-acylglycerophosphotidate, n-C16:0) (EC 3.1.1.5), no gene assigned.
- H2O + 2-tetradecanoyl-sn-glycerol 3-phosphate <-> 2 H+ + Glycerol-3-phosphate + Myristic acid in the cytosol. Lysophospholipase L2 (2-acylglycerophosphotidate, n-C14:0) (EC 3.1.1.5), no gene assigned.
- Glycerol-3-phosphate + CDP-1,2-ditetradecanoylglycerol <-> Phosphatidylglycerophosphate ditetradecanoyl + CMP in the cytosol. Phosphatidylglycerol synthase (n-C14:0) (EC 2.7.8.5), no gene assigned.
- 0.005 Diglucosyl-1,2 dipalmitoylglycerol + 0.005 Phosphatidylglycerophosphate ditetradecanoyl + 0.005 Phosphatidylglycerophosphate dihexadecanoyl + 0.005 Phosphatidylglycerol dioctadecanoyl + 0.005 Diglucosyl-1,2 dimyristoylglycerol + 0.005 Monoglucosyl-1,2 dipalmitoylglycerol + 0.005 Monoglucosyl-1,2 dimyristoylglycerol -> Lipid in the cytosol. Lipid composition, no gene assigned.
- 0.4 Protein biosynthesis + 0.15 RNA transcription + 0.05 DNA replication + 0.05 Lipid + 0.2 Cell Wall polymer + 0.2 Cofactor Pool + 20 H2O + 20 ATP -> Biomass + 20 ADP + 20 Phosphate in the cytosol. Biomass Reaction, no gene assigned.
- Glycerol-3-phosphate + CDP-1,2-dihexadecanoylglycerol <-> Phosphatidylglycerophosphate dihexadecanoyl + CMP in the cytosol. Phosphatidylglycerol synthase (n-C16:0) (EC 2.7.8.5), no gene assigned.
- H2O + 1-octadecanoyl-sn-glycerol 3-phosphate <-> H+ + Glycerol-3-phosphate + ocdca in the cytosol. Lysophospholipase L1 (2-acylglycerophosphotidate, n-C18:0) (periplasm) (EC 3.1.1.5), no gene assigned.
- H2O + 1,2-dioctadecanoyl-sn-glycerol 3-phosphate <-> 1-octadecanoyl-sn-glycerol 3-phosphate + 2 H+ + ocdca in the cytosol. Phospholipase A2 (phosphatidate, n-C18:0) (periplasm) (EC 3.1.1.4), no gene assigned.
- 1,2-ditetradecanoyl-sn-glycerol 3-phosphate + H2O <-> Myristic acid + 2-tetradecanoyl-sn-glycerol 3-phosphate + H+ in the cytosol. Phospholipase A1 (phosphatidate, n-C14:0) (periplasm) (EC 3.1.1.32), no gene assigned.
- 8 NADH + PPi + AMP + 9 Acetyl-CoA + 9 H+ + 8 FADH2 -> ocdca + 8 H2O + ATP + 8 NAD + 9 CoA + 8 FAD in the cytosol. Fatty acid oxidation (octadecanoate), no gene assigned.
- 6 NADH + PPi + AMP + 7 Acetyl-CoA + 7 H+ + 6 FADH2 -> 6 H2O + ATP + 6 NAD + 7 CoA + 6 FAD + Myristic acid in the cytosol. Fatty acid oxidation (tetradecanoate), no gene assigned.
- 5 NADH + PPi + AMP + 6 Acetyl-CoA + 6 H+ + 5 FADH2 -> 5 H2O + ATP + 5 NAD + 6 CoA + 5 FAD + ddca in the cytosol. Fatty acid oxidation (Dodecanoate, Lauric Acid, C12:0), no gene assigned.
- 0.005 BIOT + 0.005 PAN + 0.005 Pyridoxol + 0.005 Folate + 0.005 Nicotinamide + 0.005 ABEE + 0.005 Riboflavin + 0.005 Thiamin + 0.005 Co2+ + 0.005 Mn2+ + 0.005 Mg + 0.005 Na+ + 0.005 Ca2+ + 0.005 Fe2+ + 0.005 K+ + 0.005 Cl- + 0.005 Acetyl-CoA + 0.0005 CoA + 0.0005 FAD + 0.005 NAD + 0.005 NADH + 0.005 NADP + 0.005 NADPH + 0.005 ATP + 0.005 ADP + 0.5 Phosphate + 0.005 PPi + 0.005 GTP + 0.005 GDP -> Cofactor Pool in the cytosol. Cofactor Pool, no gene assigned.
- O2 + Phenylacetyl-CoA + H2 <-> 1,2-Dihydroxy-1,2-dihydrophenylacetyl-CoA in the cytosol. Phenylacetyl-CoA oxygenase/reductase, no gene assigned.
- 40 H2O + 40 ATP + N2 + 12 Reduced-ferredoxins <-> 40 ADP + 40 Phosphate + 2 NH3 + 26 H+ + 3 H2 + 12 Oxidized-ferredoxins in the cytosol. rxn41598_c (EC 1.18.6.2), no gene assigned.
- Corrinoid + MTTL <-> Methylcorrinoid + H2S in the cytosol. methanethiol:[Co(I) corrinoid protein] Co-methyltransferase, no gene assigned.
- H2S + 3 H2O + NADP <-> Sulfite + NADPH + 5 H+ in the cytosol. Hydrogen Sulfide Nadp Oxidoreductase, encoded by rpc:RPC_0660 or psee:FRP1_04770 or ceg:D0C16_07315.
- H2S2O3 + O-Acetyl-L-serine + trdrd <-> Acetate + H+ + Sulfite + L-Cysteine + trdox in the cytosol. O3-Acetyl-L-serine acetate-lyase (adding hydrogen sulfide) (EC 2.5.1.47, 2.5.1.49), encoded by pfla:Pflav_073950 or psac:PSM36_1936.
- 0.25 L-Proline + 0.5 L-Alanine + 0.25 L-Arginine + 0.5 L-Asparagine + 0.5 L-Aspartate + 0.05 L-Cysteine + 0.25 L-Glutamine + 0.5 L-Glutamate + 0.5 Glycine + 0.05 L-Histidine + 0.5 L-Isoleucine + 0.5 L-Leucine + 0.5 L-Lysine + 0.25 L-Methionine + 0.5 L-Phenylalanine + 0.5 L-Serine + 0.5 L-Threonine + 0.05 L-Tryptophan + 0.25 L-Tyrosine + 0.5 L-Valine + H2O + 20 ATP -> Protein biosynthesis + 20 ADP + 20 Phosphate in the cytosol. Protein biosynthesis, no gene assigned.
- H2O + NH3 + Acetylphosphate + trdox <-> Phosphate + Glycine + H+ + trdrd in the cytosol. Acetyl-Phosphate Ammonia:Thioredoxin Disulfide Oxidoreductase(Glycine-Forming) (EC 1.21.4.2), no gene assigned.
- Glycodeoxycholate + H2O <-> Deoxycholate + Glycine in the cytosol. Glycodeoxycholate amidohydrolase (EC 3.5.1.24), encoded by ful:C4N20_09600.
- Taurodeoxycholate + H2O <-> Taurine + Deoxycholate in the cytosol. Taurodeoxycholate amidohydrolase (EC 3.5.1.24), encoded by ful:C4N20_09600.
- Homocysteine <-> H+ + H2S + 2-Aminobut-2-enoate in the cytosol. L-homocysteine hydrogen-sulfide-lyase (EC 4.4.1.2), no gene assigned.
- Vitamin K + NADH + H+ <-> Reduced Vitamin K + NAD in the cytosol. NADH:(quinone-acceptor) oxidoreductase (EC 1.6.5.2), encoded by bcz:BCE33L3128.
- N-Acetylmuramoyl-Ala + H2O <-> N-Acetyl-D-muramoate + L-Alanine in the cytosol. N-Acetylmuramoyl-Ala amidohydrolase (EC 3.5.1.28), encoded by gka:GK0549 or lpar:FAM21731_01288 or aso:SFBmNL_00249 or asb:RATSFB_0177 or pro:HMPREF0669_01527 or lys:LBYS11_15145 or ssr:SALIVB_1124.
- 4 Cytochrome c2+ + O2 + 4 H+ <-> 4 Cytochrome c3+ + 2 H2O in the cytosol. Cytochrome C Oxidase (EC 1.7.2.1, 1.9.3.1), encoded by hhy:Halhy_4875 or bxb:DR64_1849.
- 2 GTP <-> cdiGMP + 2 PPi + 2 H+ in the cytosol. Pled (EC 2.7.7.65), encoded by gsb:GSUB_10625 or tjr:TherJR_1765.
- Selenomethionine + H2O + ATP <-> Se-Adenosylselenomethionine + Phosphate + PPi + H+ in the cytosol. Atp:L-Selenomethione S-Adenosyltransferase (EC 2.5.1.6), encoded by pro:HMPREF0669_00664.
- N-Acetyl-D-hexosamine + ATP <-> 2-acetamido-2-deoxy-1-O-phosphonato-alpha-D-glucopyranose + ADP + H+ in the cytosol. ATP:N-acetyl-D-hexosamine 1-phosphotransferase (EC 2.7.1.162), encoded by ahe:Arch_0012.
- ATP + N-Acetyl-beta-D-glucosamine <-> ADP + H+ + 2-acetamido-2-deoxy-1-O-phosphonato-alpha-D-glucopyranose in the cytosol. ATP:N-acetyl-D-glucosamine 1-phosphotransferase (EC 2.7.1.162), encoded by pdt:Prede_2170 or sagu:CDO87_10615.
- Base Q + tRNA guanine <-> tRNA queuine + Guanine in the cytosol. tRNA-guanine:queuine tRNA-ribosyltransferase (EC 2.4.2.29), encoded by psf:PSE_3210 or pro:HMPREF0669_00248.
- tRNA with a 3' cytidine + CTP <-> tRNA with a 3' CC + PPi + H+ in the cytosol. CTP:tRNA cytidylyltransferase (EC 2.7.7.72), encoded by jpo:G7058_11125 or gfo:GFO_2283.
- tRNA with a 3' CC + ATP <-> tRNA with a 3' CCA end + PPi + H+ in the cytosol. ATP:tRNA adenylyltransferase (EC 2.7.7.72), encoded by jpo:G7058_11125 or gfo:GFO_2283.
- 2-Dehydro-D-galactonate + NADP <-> 2,5-diketo-D-gluconate + NADPH + H+ in the cytosol. 2-dehydro-L-idonate:NADP+ 5-oxidoreductase (EC 1.1.1.274), encoded by pro:HMPREF0669_00921.
- NADH + H+ + Oxidized glutathione <-> NAD + 2 GSH in the cytosol. glutathione-disulfide reductase (EC 1.8.1.7), encoded by llm:llmg_2331.
- Monocarboxylic acid amide + H2O <-> Carboxylic acid + NH3 in the cytosol. Monocarboxylic acid amide amidohydrolase (EC 3.5.1.4), encoded by lagg:B0E33_10030.
- NAD + 4-(Phosphonooxy)-threonine -> NADH + CO2 + 3-Amino-2-oxopropyl phosphate in the cytosol. 4-(phosphonooxy)threonine:NAD oxidoreductase (EC 1.1.1.262), encoded by pro:HMPREF0669_00511.
- Acyl-[acyl-carrier protein] + NADP <-> trans-2,3-Dehydroacyl-[acyl-carrier protein] + NADPH + H+ in the cytosol. 1.3.1.10-RXN (EC 1.3.1.104, 1.3.1.39), encoded by pro:HMPREF0669_01720.
- D-GlcA-beta-(1->2)-D-Man-alpha-(1->3)-D-Glc-beta-(1->4)-D-Glc-alpha-1-diphospho-ditrans,octacis-undecaprenol + GDP-mannose <-> D-Man-beta-(1,4)- GlcA-beta-(1,2)-D-Man-alpha-(1,3)-D-Glc-beta-(1,4)-Glc-alpha-1-diphosphoundecaprenol + GDP in the cytosol. GDP-mannose:GlcA-beta-(1->2)-D-Man-alpha-(1->3)-D-Glc-beta-(1->4)-D-Glc-alpha-1-diphospho-ditrans,octacis-undecaprenol 4-beta-mannosyltransferase (EC 2.4.1.251), encoded by mik:FOE78_04005.
- 37 1-4-Dihydroxy-2-naphthoate + 14 Farnesylfarnesylgeraniol <-> 27 CO2 + 14 PPi + 135 H+ + 47 2dmmq7 in the cytosol. R05617_c, encoded by pro:HMPREF0669_01650.
- Cyanoglycoside + H2O <-> Cyanohydrin + D-Glucose in the cytosol. Cyanoglycoside glucohydrolase (EC 3.2.1.21), encoded by boa:Bovatus_01321 or mfol:DXT68_14260.
- D-Glucose + Galactose -> LACT + H2O in the cytosol. B-Galactosidase (EC 3.2.1.108, 3.2.1.23), encoded by pro:HMPREF0669_00834 or alus:STSP2_02529 or pro:HMPREF0669_01377 or lrs:PX52LOC_03356 or pro:HMPREF0669_00475.
- D-Glucuronyl-N-acetyl-1,3-beta-D-galactosaminylproteoglycan + UDP-N-acetyl-D-galactosamine <-> N-Acetyl-beta-D-galactosaminyl-1,4-beta-D-glucuronyl-N-acetyl-1,3- beta-D-galactosaminylproteoglycan + UDP in the cytosol. Udp-N-Acetyl-D-Galactosamine:D-Glucuronyl-N-Acetyl-1,3-Beta-D-Galactosaminylproteoglycan Beta-1,4-N-Acetylgalactosaminyltransferase (EC 2.4.1.175), encoded by this:HZT40_01845 or this:HZT40_01820.
- Starch <-> Dextrin in the cytosol. Alpha-Amylase, Amy3, Putative / 1,4-Alpha-D-Glucan Glucanohydrolase, Putative (EC 3.2.1.1), encoded by pro:HMPREF0669_00546.
- L-methylmalonyl-CoA + H2O -> Methylmalonate + CoA + H+ in the cytosol. rxn02425, encoded by spot:G6548_17045.
- Purine + Ribose 1-phosphate -> Nebularine + Phosphate in the cytosol. Purine-Nucleoside:Phosphate Ribosyltransferase (EC 2.4.2.1), encoded by pro:HMPREF0669_01603.
- H2O + Melibiose <-> Galactose + ALPHA-D-GLUCOSE in the cytosol. Melibiose Galactohydrolase (Glc-A), encoded by bvs:BARVI_10620.
- D-Mannose1-phosphate + ALPHA-D-GLUCOSE -> (Glc)1 (Man)1 + Phosphate in the cytosol. 4-O-beta-D-mannopyranosyl-D-glucopyranose:phosphate alpha-D-mannosyltransferase (EC 2.4.1.281), encoded by ahk:NCTC10172_01382.
- Undecaprenyl phosphate alpha-L-Ara4N + kdo2-lipid a <-> alpha-Kdo-(2->4)-alpha-Kdo-(2->6)-[4-P-L-Ara4N]-lipid A + (2Z,6Z,10Z,14Z,18Z,22Z,26Z,30Z,34E,38E)-3,7,11,15,19,23,27,31,35,39,43-undecamethyltetratetraconta-2,6,10,14,18,22,26,30,34,38,42-undecaen-1-yl phosphate in the cytosol. 4-amino-4-deoxy-alpha-L-arabinopyranosyl ditrans,octacis-undecaprenyl phosphate:KDO2-lipid A 4-amino-4-deoxy-alpha-L-arabinopyranosyltransferase (EC 2.4.2.43), encoded by ege:EM595_p0070.
- (2Z,6Z,10Z,14Z,18Z,22Z,26Z,30Z,34E,38E)-3,7,11,15,19,23,27,31,35,39,43-undecamethyltetratetraconta-2,6,10,14,18,22,26,30,34,38,42-undecaen-1-yl phosphate + UDP-glucose <-> alpha-D-Glucopyranosyl-diphospho-ditrans,octacis-undecaprenol + UMP in the cytosol. UDP-glucose:ditrans,octacis-undecaprenyl-phosphate glucose phosphotransferase (EC 2.7.8.31), encoded by hmu:Hmuk_1450.
- Lipid IV(A) + Undecaprenyl phosphate alpha-L-Ara4N <-> Lipid IIA + (2Z,6Z,10Z,14Z,18Z,22Z,26Z,30Z,34E,38E)-3,7,11,15,19,23,27,31,35,39,43-undecamethyltetratetraconta-2,6,10,14,18,22,26,30,34,38,42-undecaen-1-yl phosphate in the cytosol. Undecaprenyl Phosphate-Alpha-L-Ara4N Transferase (EC 2.4.2.43), encoded by ege:EM595_p0070.
- kdo2-lipid iva + Undecaprenyl phosphate alpha-L-Ara4N <-> 4'-alpha-L-Ara4N-alpha-KDO-(2->4)-alpha-KDO-(2->6)-lipid IVA + (2Z,6Z,10Z,14Z,18Z,22Z,26Z,30Z,34E,38E)-3,7,11,15,19,23,27,31,35,39,43-undecamethyltetratetraconta-2,6,10,14,18,22,26,30,34,38,42-undecaen-1-yl phosphate in the cytosol. Undecaprenyl Phosphate-Alpha-L-Ara4N Transferase (EC 2.4.2.43), encoded by ege:EM595_p0070.
- Dihydrolipoamide + NAD <-> NADH + H+ + Lipoamide in the cytosol. Dihydrolipoamide Dehydrogenase (EC 1.8.1.4), encoded by wma:WM2015_2613.
- 3-Methyl-2-oxobutanoate + Lipoamide + H+ -> S-(2-Methylpropionyl)-dihydrolipoamide + CO2 in the cytosol. 3-Methyl-2-Oxobutanoate:Lipoamide Oxidoreductase(Decarboxylating And Acceptor-2-Methylpropanoylating) (EC 1.2.4.4), encoded by stq:Spith_2022.
- 2-Oxo-3-methylvalerate + H+ + Lipoamide <-> S-(2-Methylbutanoyl)-dihydrolipoamide + CO2 in the cytosol. 2-oxoisovalerate dehydrogenase, putative / 3-methyl-2-oxobutanoate dehydrogenase, putative / branched-chain alpha-keto acid dehydrogenase E1 alpha subunit, putative (EC 1.2.4.4), encoded by stq:Spith_2022.
- tRNA uridine + C15812 + ATP <-> tRNA containing s2U + C15811 + PPi + AMP in the cytosol. [enzyme]-S-sulfanylcysteine:tRNA-uridine sulfurtransferase(ATP-hydrolysing) (EC 2.8.1.4), encoded by btho:Btheta7330_03208.
- GTP + H+ + dTMP <-> GDP + dTDP in the cytosol. rxn47401_c, no gene assigned.
- CDP-1,2-ditetradecanoylglycerol + H2O <-> CMP + H+ + 1,2-ditetradecanoyl-sn-glycerol 3-phosphate in the cytosol. CDP-Diacylglycerol pyrophostatase (n-C14:0) (EC 3.6.1.26), no gene assigned.
- ATP + 1,2-Diacyl-sn-glycerol ditetradecanoyl <-> ADP + 1,2-ditetradecanoyl-sn-glycerol 3-phosphate in the cytosol. diacylglycerol kinase (n-C14:0) (EC 2.7.1.107), no gene assigned.
- dATP + 0.5 dCTP + TTP + 0.5 dGTP + 4 ATP + H2O -> DNA replication + 4 ADP + 4 Phosphate + PPi in the cytosol. DNA replication, no gene assigned.
- Benzoate + NADH + O2 -> Catechol + NAD + CO2 in the cytosol. Benzoate,NADH:oxygen oxidoreductase (1,2-hydroxylating, (EC 1.14.12.10), no gene assigned.
- 1,2-Diacyl-sn-glycerol ditetradecanoyl + UDP-glucose <-> Monoglucosyl-1,2 dimyristoylglycerol + UDP in the cytosol. myristoyl-UDP-glucosyltransferase (monoglucosyl), no gene assigned.
- UDP-glucose + Monoglucosyl-1,2 dimyristoylglycerol <-> Diglucosyl-1,2 dimyristoylglycerol + UDP in the cytosol. myristoyl-UDP-glucosyltransferase (diglucosyl), no gene assigned.
- 3 Nitrite <-> 2 NO + H2O + H+ + Nitrate in the cytosol. Nitrite:Nitrite Oxidoreductase (EC 1.7.6.1), no gene assigned.
- 3 Reduced-flavodoxins + 4 O2 + 2 L-Arginine + 4 H+ <-> 2 Citrulline + 3 Oxidized-flavodoxins + 4 H2O + 2 NO in the cytosol. rxn40643_c (EC 1.14.14.47), no gene assigned.
- 0.5 CTP + 0.5 UTP + 2 ATP + 0.5 GTP + H2O -> RNA transcription + 2 ADP + 2 Phosphate + PPi in the cytosol. RNA transcription, no gene assigned.
- N-Acetyl-beta-D-mannosaminyl-1,4-N-acetyl-D- glucosaminyldiphosphoundecaprenol + CDPglycerol -> Teichoic acid + CMP in the cytosol. Teichoic acid biosynthesis, no gene assigned.
- 1.5 generic peptidoglycan (mass) + 0.05 Teichoic acid -> Cell Wall polymer in the cytosol. Gram positive cell wall biosynthesis, no gene assigned.
- 1,2-Diacyl-sn-glycerol dihexadecanoyl + ATP <-> ADP + 1,2-dihexadecanoyl-sn-glycerol 3-phosphate in the cytosol. diacylglycerol kinase (n-C16:0) (EC 2.7.1.107), no gene assigned.
- CDP-1,2-dihexadecanoylglycerol + H2O <-> CMP + H+ + 1,2-dihexadecanoyl-sn-glycerol 3-phosphate in the cytosol. CDP-Diacylglycerol pyrophostatase (n-C16:0) (EC 3.6.1.26), no gene assigned.
- 2-Aceto-2-hydroxybutanoate + NADPH + H+ <-> H2O + NADP + 3MOP in the cytosol. Lumped Isoleucine Synthesis (EC 1.1.1.86, 4.2.1.9), no gene assigned.
- Fenchyl alcohol + NADP + H+ <-> NADPH + (S)-(-)-Citronellal in the cytosol. alcohol dehydrogenase [NAD(P)+] (EC 1.1.1.71), no gene assigned.
- (S)-(-)-Citronellal + H2O + NADP <-> NADPH + Decanoate in the cytosol. Aldehyde Dehydrogenase [Nad(P)+] (EC 1.2.1.5), no gene assigned.
- 2 K+ [extracellular] + H2O [extracellular] + ATP [cytosol] + 3 Na+ [extracellular] <-> 2 K+ [cytosol] + ADP [cytosol] + Phosphate [cytosol] + H+ [cytosol] + 3 Na+ [cytosol]. Sodium Pump (EC 3.6.3.9, 7.2.2.l), no gene assigned.
- O2 + 2 H+ + ABEE + NADH-P-OR-NOP <-> H2O + CO2 + p-Aminophenol + NAD(P)+ in the cytosol. 4-Aminobenzoate Hydroxylase (EC 1.14.13.27), no gene assigned.
- Undecaprenyl-diphospho-N-acetylmuramoyl-(N-acetylglucosamine)-L-alanyl-gamma-D-glutamyl-L-lysyl-D-alanyl-D-alanine + Undecaprenyl-diphospho-N-acetylmuramoyl--N-acetylglucosamine-L-ala-D-glu-meso-2-6-diaminopimeloyl-D-ala-D-ala + 4 ATP + H2O -> generic peptidoglycan (mass) + Bactoprenyl diphosphate + 0.5 D-Alanine + 4 ADP + 4 Phosphate in the cytosol. Peptidoglycan synthesis, no gene assigned.
- 2 ferredoxin (oxidized) 2[4Fe-4S] + CoA + Phenylpyruvate <-> 2 ferredoxin (reduced) 2[4Fe-4S] + CO2 + H+ + Phenylacetyl-CoA in the cytosol. indolepyruvate ferredoxin oxidoreductase (phenylpyvurate), no gene assigned.
- 2 ferredoxin (oxidized) 2[4Fe-4S] + H2O + CO <-> 2 ferredoxin (reduced) 2[4Fe-4S] + CO2 + 3 H+ in the cytosol. carbon monoxide dehydrogenase / acetyl-CoA synthase 2, no gene assigned.
- O2 + 2 Nitrite -> 2 H+ + 2 Nitrate in the cytosol. nitrite oxidase, no gene assigned.
- UDP-glucose + 1,2-Diacyl-sn-glycerol dihexadecanoyl <-> Monoglucosyl-1,2 dipalmitoylglycerol + UDP in the cytosol. palmitoyl-UDP-glucosyltransferase (monoglucosyl), no gene assigned.
- UDP-glucose + Monoglucosyl-1,2 dipalmitoylglycerol <-> UDP + Diglucosyl-1,2 dipalmitoylglycerol in the cytosol. palmitoyl-UDP-glucosyltransferase (diglucosyl), no gene assigned.
- H2O + ATP + CO2 + Dimethylacryloyl-CoA -> ADP + Phosphate + 2 H+ + 3-Methylglutaconyl-CoA in the cytosol. rxn11036, no gene assigned.
- [Protein]-L-serine + UDP-N-acetylglucosamine <-> [Protein]-3-O-(N-acetyl-D-glucosaminyl)-L-serine + UDP in the cytosol. UDP-N-acetyl-D-glucosamine:protein-O-beta-N-acetyl-D-glucosaminyl transferase (EC 2.4.1.255), encoded by puf:UFO1_2904 or gee:GM3708_1454.
- [Protein]-3-O-(N-acetyl-D-glucosaminyl)-L-serine + H2O <-> N-Acetyl-D-glucosamine + [Protein]-L-serine in the cytosol. [protein]-3-O-(N-acetyl-D-glucosaminyl)-L-serine N-acetylglucosaminyl hydrolase (EC 3.2.1.169), no gene assigned.
- cardiolipin tetraoctadecanoyl + H2O <-> 1,2-dioctadecanoyl-sn-glycerol 3-phosphate + Phosphatidylglycerol dioctadecanoyl in the cytosol. cardiolipin hydrolase (periplasm, n-C18:0), no gene assigned.
- 2 Phosphatidylglycerol dioctadecanoyl <-> Glycerol + cardiolipin tetraoctadecanoyl in the cytosol. cardiolipin synthase (periplasmic, n-C18:0), no gene assigned.

Genes: kst:KSMBR1_2007, pro:HMPREF0669_01263, dat:HRM2_10850, stq:Spith_2022, pro:HMPREF0669_00834, alus:STSP2_02529, pro:HMPREF0669_01377, lrs:PX52LOC_03356, pro:HMPREF0669_00475, pet:PEIBARAKI_6734, pro:HMPREF0669_00309, pmz:HMPREF0659_A5106, pdn:HMPREF9137_0674, apb:SAR116_1532, bbt:BBta_6984, aar:Acear_2132, aol:S58_11700, rpa:RPA0753, gur:Gura_3828, pro:HMPREF0669_00520, atm:ANT_22050, vai:BU251_04515, pro:HMPREF0669_00568, pro:HMPREF0669_00569, pro:HMPREF0669_00571, pro:HMPREF0669_00570, bcz:BCE33L3128, gka:GK0549, lpar:FAM21731_01288, aso:SFBmNL_00249, asb:RATSFB_0177, pro:HMPREF0669_01527, lys:LBYS11_15145, ssr:SALIVB_1124, hhy:Halhy_4875, bxb:DR64_1849, gsb:GSUB_10625, tjr:TherJR_1765, pro:HMPREF0669_00664, ahe:Arch_0012, ful:C4N20_09600, psf:PSE_3210, pro:HMPREF0669_00248, rpc:RPC_0660, psee:FRP1_04770, ceg:D0C16_07315, ahk:NCTC10172_01382, jpo:G7058_11125, gfo:GFO_2283, pro:HMPREF0669_00921, llm:llmg_2331, lagg:B0E33_10030, pdt:Prede_2170, sagu:CDO87_10615, pro:HMPREF0669_00511, pro:HMPREF0669_01720, pfla:Pflav_073950, psac:PSM36_1936, puf:UFO1_2904, gee:GM3708_1454, mik:FOE78_04005, pro:HMPREF0669_01650, boa:Bovatus_01321, mfol:DXT68_14260, hmu:Hmuk_1450, this:HZT40_01845, this:HZT40_01820, pro:HMPREF0669_00546, spot:G6548_17045, pro:HMPREF0669_01603, bvs:BARVI_10620, ege:EM595_p0070, wma:WM2015_2613, btho:Btheta7330_03208